One subsystem of BPE_RA7 (Devlin-Moyer/macaw), a genome-scale metabolic model of an organism or community that the file does not name: 8 reactions and 10 genes.

reaction | equation | compartment | EC | gene rule | PMID
citrate synthase; | acetyl-CoA + oxaloacetate + H2O => citrate + CoA + H+ | system | 2.3.3.16, 2.3.3.1 | BP2358 | -
aconitase;citrate hydro-lyase (cis-aconitate-forming);aconitate hydratase;citrate dehydratase;Cytoplasmic aconitate hydratase | citrate <=> cis-aconitate + H2O | system | - | BP2014 or BP2021 or BP2369 | -
aconitate hydratase;D-threo-isocitrate hydro-lyase (cis-aconitate-forming);aconitase | cis-aconitate + H2O <=> D-threo-isocitrate | system | - | BP2014 or BP2021 | -
isocitrate lyase | D-threo-isocitrate <=> glyoxylate + succinate | system | 4.1.3.1 | BP2085 | -
malate synthase A;malate synthase G | acetyl-CoA + glyoxylate + H2O => CoA + (S)-malate + H+ | system | 2.3.3.9 | BP3680 | -
malate dehydrogenase;malate dehydrogenase (NAD);malate dehydrogenase (NAD-linked) | (S)-malate + NAD+ <=> NADH + oxaloacetate + H+ | system | 1.1.1.37 | BP2365 | -
fumarase;fumarase B;fumarate hydratase;fumarase C;;fumarase A | (S)-malate <=> fumarate + H2O | system | 4.2.1.2 | BP0248 | -
succinyl-CoA synthetase;succinyl-CoA synthetase (ADP-forming);succinyl-CoA ligase;succinate-CoA ligase;Succinyl-CoA ligase | ATP + CoA + succinate <=> ADP + phosphate + succinyl-CoA | system | 6.2.1.5 | BP2540 or BP2541 | -

Genes: BP2358, BP2085, BP2540, BP2541, BP2365, BP3680, BP2014, BP2021, BP0248, BP2369

Subsystem: TCA cycle V (2-oxoglutarate:ferredoxin oxidoreductase)